Path2Models BMID000000141914: Monoterpenoid biosynthesis
Organism: Brucella melitensis biotype 2 (strain ATCC 23457)
2 reactions and 2 genes.
The model assigns no subsystems; reactions are grouped by the KEGG pathway of their KEGG reaction, so a group may be only a fragment of its pathway. Arrows are two-way because the pipeline did not curate directions.

1. (+)-pulegone,NADPH:oxygen oxidoreductase (9-hydroxylating), EC 1.14.13.104
   2 H2O + (+)-menthofuran + NADP(+) <=> H(+) + (+)-pulegone + dioxygen + NADPH  (intracellular)
   Genes: MetaCyc_GJOX_1685_MONOMER

2. Geranyl-diphosphate diphosphate-lyase (cyclizing, sabinene-hydrate-forming), EC 4.2.3.11
   Geranyl diphosphate + H2O <=> diphosphate(3-) + sabinene hydrate  (intracellular)
   Genes: MetaCyc_GJOX_1292_MONOMER